One subsystem of Community_model_SEED_model (cshenry/fba_tools), a genome-scale metabolic model of an organism or community that the file does not name: 187 reactions and 356 genes (part 3 of 3).
The model file names no subsystems; reactions are grouped by the subsystem or pathway that their identifiers have in BiGG, VMH, KEGG or MetaCyc, so a group may be only a fragment of its pathway.

reaction | equation | compartment | EC | gene rule | PMID
D ribose transport out via ABC system c2 | H2O [cytosol_2] + ATP [cytosol_2] + D-Ribose [cytosol_2] => ADP [cytosol_2] + Phosphate [cytosol_2] + H+ [cytosol_2] + D-Ribose [extracellular_0] | several | 3.A.1.2.- | (CCESR16_IDBA.bin.001.genome.CDS.1535 or CCESR16_IDBA.bin.001.genome.CDS.4019 or CCESR16_IDBA.bin.001.genome.CDS.24) and CCESR16_IDBA.bin.001.genome.CDS.1534 and (CCESR16_IDBA.bin.001.genome.CDS.4148 or CCESR16_IDBA.bin.001.genome.CDS.1777 or CCESR16_IDBA.bin.001.genome.CDS.4147 or CCESR16_IDBA.bin.001.genome.CDS.1536 or CCESR16_IDBA.bin.001.genome.CDS.25 or CCESR16_IDBA.bin.001.genome.CDS.4020 or CCESR16_IDBA.bin.001.genome.CDS.4054 or CCESR16_IDBA.bin.001.genome.CDS.41 or CCESR16_IDBA.bin.001.genome.CDS.4691) and CCESR16_IDBA.bin.001.genome.CDS.1539 | -

Subsystem: Transport